# De Novo Triacylglycerol Biosynthesis TG(22:2(13Z,16Z)/22:5(7Z,10Z,13Z,16Z,19Z)/22:2(13Z,16Z)) (PW175405)

Organism: Rattus norvegicus
Category: Metabolic
Propagated by homology from PW026076

## Description
A triglyceride (TG, triacylglycerol, TAG, or triacylglyceride) is an ester derived from glycerol and three fatty acids. Triglycerides are the main constituents of body fat in humans and other animals, as well as vegetable fat. They are also present in the blood to enable the bidirectional transference of adipose fat and blood glucose from the liver, and are a major component of human skin oils. (Wikipedia) De novo biosynthesis of triglycerides is also known as the phosphatidic acid pathway, and it is mainly associated with the liver and adipose tissue. All membrane-localized enzymes are coloured dark green in the image. First, dihydroxyacetone phosphate (or glycerone phosphate) from glycolysis is used by the cytosolic enzyme glycerol-3-phosphate dehydrogenase [NAD(+)] to synthesize sn-glycerol 3-phosphate. Second, the mitochondrial outer membrane enzyme glycerol-3-phosphate acyltransferase esterifies an acyl-group to the sn-1 position of sn-glycerol 3-phosphate to form 1-acyl-sn-glycerol 3-phosphate (lysophosphatidic acid or LPA). The next three steps are localized to the endoplasmic reticulum membrane. The enzyme 1-acyl-sn-glycerol-3-phosphate acyltransferase converts LPA into phosphatidic acid (1,2-diacyl-sn-glycerol 3-phosphate) by esterifying an acyl-group to the sn-2 position of the glycerol backbone. Next, magnesium-dependent phosphatidate phosphatase catalyzes the conversion of phosphatidic acid into diacylglycerol. Last, the enzyme diacylglycerol O-acyltransferase synthesizes triacylglycerol from diacylglycerol and a fatty acyl-CoA.

## Proteins
Glycerol-3-phosphate dehydrogenase [NAD(+)], cytoplasmic (Gpd1, Q5I0F4)

## Metabolites
Clupanodonoyl-CoA; Coenzyme A; DG(22:2(13Z,16Z)/22:5(7Z,10Z,13Z,16Z,19Z)/0:0); Dihydroxyacetone phosphate; Docosadienoyl-CoA; Glycerol 3-phosphate; Hydrogen Ion; LysoPA(22:2(13Z,16Z)/0:0); NAD; NADH; PA(22:2(13Z,16Z)/22:5(7Z,10Z,13Z,16Z,19Z)); Phosphate; TG(22:2(13Z,16Z)/22:5(7Z,10Z,13Z,16Z,19Z)/22:2(13Z,16Z)); Water

## Reactions among these elements
1. Dihydroxyacetone phosphate + NADH => Glycerol 3-phosphate + NAD; catalysed by Glycerol-3-phosphate dehydrogenase [NAD(+)], cytoplasmic
2. Docosadienoyl-CoA + Glycerol 3-phosphate => Coenzyme A + LysoPA(22:2(13Z,16Z)/0:0); catalysed by Glycerol-3-phosphate acyltransferase (Gpat2)
3. LysoPA(22:2(13Z,16Z)/0:0) + Clupanodonoyl-CoA => Coenzyme A + PA(22:2(13Z,16Z)/22:5(7Z,10Z,13Z,16Z,19Z)); catalysed by 1-Acyl-sn-glycerol-3-phosphate acyltransferase
4. PA(22:2(13Z,16Z)/22:5(7Z,10Z,13Z,16Z,19Z)) + Water => DG(22:2(13Z,16Z)/22:5(7Z,10Z,13Z,16Z,19Z)/0:0) + Phosphate; catalysed by Phosphatidate phosphatase
5. DG(22:2(13Z,16Z)/22:5(7Z,10Z,13Z,16Z,19Z)/0:0) + Docosadienoyl-CoA => TG(22:2(13Z,16Z)/22:5(7Z,10Z,13Z,16Z,19Z)/22:2(13Z,16Z)) + Coenzyme A; catalysed by Diacylglycerol O-acyltransferase